One subsystem of Path2Models BMID000000141244, a genome-scale metabolic model of Salmonella enterica subsp. enterica serovar Typhimurium str. 798: 26 reactions and 61 genes.
The model assigns no subsystems; reactions are grouped by the KEGG pathway of their KEGG reaction, so a group may be only a fragment of its pathway. Arrows are two-way because the pipeline did not curate directions.

1. oxalosuccinate carboxy-lyase (2-oxoglutarate-forming), EC 1.1.1.41, 1.1.1.42, 4.1.1.-
   H(+) + oxalatosuccinate(3-) <=> CO(2) + 2-oxoglutarate  (intracellular)
   Genes: UMN798_1286 or MetaCyc_GH9O_2273_MONOMER
   KEGG R00268

2. R00621, EC 1.2.4.2
   2 H(+) + 2-oxoglutarate + Thiamine diphosphate <=> CO(2) + 3-Carboxy-1-hydroxypropyl-ThPP  (intracellular)
   Genes: UMN798_0795 or UMN798_0171 or UMN798_0796
   KEGG R00621

3. R03316, EC 1.2.4.2
   [Dihydrolipoyllysine-residue succinyltransferase] S-succinyldihydrolipoyllysine + Thiamine diphosphate <=> 3-Carboxy-1-hydroxypropyl-ThPP + Enzyme N6-(lipoyl)lysine  (intracellular)
   Genes: UMN798_0795 or UMN798_0171 or UMN798_0796
   KEGG R03316

4. R03270, EC 1.2.4.1
   H(+) + [Dihydrolipoyllysine-residue acetyltransferase] S-acetyldihydrolipoyllysine + Thiamine diphosphate <=> 2-Hydroxyethyl-ThPP + Enzyme N6-(lipoyl)lysine  (intracellular)
   Genes: UMN798_0169 or UMN798_0170 or UMN798_0171
   KEGG R03270

5. pyruvate:thiamin diphosphate acetaldehydetransferase (decarboxylating), EC 1.2.4.1, 2.2.1.6, 4.1.1.1
   H(+) + H(+) + pyruvate + Thiamine diphosphate <=> CO(2) + 2-Hydroxyethyl-ThPP  (intracellular)
   Genes: UMN798_0169 or UMN798_0128 or UMN798_0129 or UMN798_4125 or UMN798_4126 or UMN798_4238 or UMN798_4239 or UMN798_0170 or UMN798_0171 or MetaCyc_GH9O_188_MONOMER or MetaCyc_GH9O_2586_MONOMER
   KEGG R00014

6. ATP:oxaloacetate carboxy-lyase (transphosphorylating;phosphoenolpyruvate-forming), EC 4.1.1.49
   CO(2) + ADP + phosphoenolpyruvate <=> ATP + oxaloacetate  (intracellular)
   Genes: UMN798_3802 or UMN798_4465 or MetaCyc_GH9O_4345_MONOMER or MetaCyc_GH9O_5094_MONOMER
   KEGG R00341

7. acetyl-CoA:oxaloacetate C-acetyltransferase (thioester-hydrolysing), EC 2.3.3.1, 2.3.3.3, 4.1.3.7
   H2O + acetyl-CoA(4-) + oxaloacetate <=> H(+) + CoA + citrate  (intracellular)
   Genes: UMN798_0790 or UMN798_0067 or UMN798_0068 or UMN798_0069 or UMN798_0671 or UMN798_0672 or UMN798_0673 or UMN798_3390 or MetaCyc_GH9O_2799_MONOMER
   KEGG R00351

8. citrate hydro-lyase (cis-aconitate-forming), EC 4.2.1.3, 4.2.1.4
   H2O + cis-aconitate(3-) <=> citrate  (intracellular)
   Genes: UMN798_0177 or UMN798_1801 or MetaCyc_GH9O_196_MONOMER or MetaCyc_GH9O_1536_MONOMER
   KEGG R01325

9. acetyl-CoA:oxaloacetate C-acetyltransferase [(pro-S)-carboxymethyl-forming, ADP-phosphorylating], EC 2.3.3.8, 4.1.3.6
   CoA + citrate + ATP <=> acetyl-CoA(4-) + oxaloacetate + ADP + phosphate  (intracellular)
   Genes: UMN798_0790 or UMN798_0067 or UMN798_0068 or UMN798_0069 or UMN798_0671 or UMN798_0672 or UMN798_0673 or UMN798_3390
   KEGG R00352

10. acetyl-CoA:enzyme N6-(dihydrolipoyl)lysine S-acetyltransferase, EC 2.3.1.12
   dihydrolipoylprotein + acetyl-CoA(4-) <=> CoA + [Dihydrolipoyllysine-residue acetyltransferase] S-acetyldihydrolipoyllysine  (intracellular)
   Genes: UMN798_0170 or UMN798_0169 or UMN798_0171
   KEGG R02569

11. pyruvate:ferredoxin 2-oxidoreductase (CoA-acetylating), EC 1.2.7.-, 1.2.7.1
   H(+) + CO(2) + reduced ferredoxin + acetyl-CoA(4-) <=> CoA + oxidized ferredoxin + pyruvate  (intracellular)
   Genes: UMN798_0169 or UMN798_0170 or UMN798_0171 or UMN798_0916 or UMN798_1010 or UMN798_3525 or UMN798_4460 or UMN798_1731
   KEGG R01196

12. 2-oxoglutarate:ferredoxin oxidoreductase (decarboxylating), EC 1.2.7.3
   2 H(+) + CO(2) + 2 reduced ferredoxin + succinyl-CoA(5-) <=> CoA + 2 oxidized ferredoxin + 2-oxoglutarate  (intracellular)
   Genes: UMN798_0171 or UMN798_0795 or UMN798_0796
   KEGG R01197

13. Isocitrate:NAD+ oxidoreductase (decarboxylating), EC 1.1.1.286, 1.1.1.41
   NAD(+) + isocitrate(3-) <=> NADH(2-) + CO(2) + 2-oxoglutarate  (intracellular)
   Genes: UMN798_1286
   KEGG R00709

14. GTP:oxaloacetate carboxy-lyase (adding GTP;phosphoenolpyruvate-forming), EC 4.1.1.32
   H(+) + oxaloacetate + GTP <=> CO(2) + GDP(2-) + phosphoenolpyruvate  (intracellular)
   Genes: UMN798_3802 or UMN798_4465 or MetaCyc_GH9O_4345_MONOMER or MetaCyc_GH9O_5094_MONOMER
   KEGG R00431

15. ITP:oxaloacetate carboxy-lyase (adding ITP; phosphoenolpyruvate-forming), EC 4.1.1.32, 4.1.1.49
   H(+) + CO(2) + phosphoenolpyruvate + IDP <=> ITP(3-) + oxaloacetate  (intracellular)
   Genes: UMN798_3802 or UMN798_4465
   KEGG R00726

16. Succinate:CoA ligase (IDP-forming), EC 6.2.1.4
   H(+) + phosphate + IDP + succinyl-CoA(5-) <=> CoA + succinate(2-) + ITP(3-)  (intracellular)
   Genes: UMN798_0797 or UMN798_0798
   KEGG R00727

17. Succinate:CoA ligase (ADP-forming), EC 6.2.1.4, 6.2.1.5
   ADP + phosphate + succinyl-CoA(5-) <=> CoA + succinate(2-) + ATP  (intracellular)
   Genes: UMN798_0797 or UMN798_0798
   KEGG R00405

18. Succinate:CoA ligase (GDP-forming), EC 6.2.1.4
   H(+) + CoA + succinate(2-) + GTP <=> GDP(2-) + phosphate + succinyl-CoA(5-)  (intracellular)
   Genes: UMN798_0797 or UMN798_0798
   KEGG R00432

19. succinyl-CoA:enzyme N6-(dihydrolipoyl)lysine S-succinyltransferase, EC 2.3.1.61
   dihydrolipoylprotein + succinyl-CoA(5-) <=> CoA + [Dihydrolipoyllysine-residue succinyltransferase] S-succinyldihydrolipoyllysine  (intracellular)
   Genes: UMN798_0796 or UMN798_0171 or UMN798_0795
   KEGG R02570

20. Succinate:ubiquinone oxidoreductase, EC 1.3.5.1
   succinate(2-) + Ubiquinone <=> Ubiquinol + fumarate(2-)  (intracellular)
   Genes: UMN798_0791 or UMN798_0792 or UMN798_0793 or UMN798_0794 or UMN798_4702 or UMN798_4703 or UMN798_4704 or UMN798_4705
   KEGG R02164

21. (S)-malate hydro-lyase (fumarate-forming), EC 4.2.1.2
   H2O + fumarate(2-) <=> (S)-malate  (intracellular)
   Genes: UMN798_0825 or UMN798_0826 or UMN798_1526 or UMN798_1527 or UMN798_4660 or MetaCyc_GH9O_1847_MONOMER or MetaCyc_GH9O_2758_MONOMER
   KEGG R01082

22. (S)-malate:NAD+ oxidoreductase, EC 1.1.1.299, 1.1.1.37, 1.1.1.38
   H(+) + NADH(2-) + oxaloacetate <=> NAD(+) + (S)-malate  (intracellular)
   Genes: UMN798_3652
   KEGG R00342

23. enzyme N6-(dihydrolipoyl)lysine:NAD+ oxidoreductase, EC 1.8.1.4
   H(+) + NADH(2-) + Enzyme N6-(lipoyl)lysine <=> dihydrolipoylprotein + NAD(+)  (intracellular)
   Genes: UMN798_0171 or UMN798_0795 or UMN798_0796 or UMN798_0169 or UMN798_0170
   KEGG R07618

24. Pyruvate:carbon-dioxide ligase (ADP-forming), EC 6.4.1.1
   pyruvate + ATP + bicarbonate <=> H(+) + oxaloacetate + ADP + phosphate  (intracellular)
   Genes: UMN798_0062 or UMN798_0063 or UMN798_0831 or UMN798_0833 or UMN798_3643 or UMN798_3646
   KEGG R00344

25. Isocitrate:NADP+ oxidoreductase, EC 1.1.1.42
   H(+) + oxalatosuccinate(3-) + NADPH <=> NADP(+) + isocitrate(3-)  (intracellular)
   Genes: UMN798_1286
   KEGG R01899

26. isocitrate hydro-lyase (cis-aconitate-forming), EC 4.2.1.3
   H2O + cis-aconitate(3-) <=> isocitrate(3-)  (intracellular)
   Genes: UMN798_0177 or UMN798_1801
   KEGG R01900

Genes: UMN798_0169, UMN798_0128, UMN798_0129, UMN798_4125, UMN798_4126, UMN798_4238, UMN798_4239, UMN798_0170, UMN798_0171, MetaCyc_GH9O_188_MONOMER, MetaCyc_GH9O_2586_MONOMER, UMN798_0795, UMN798_0796, UMN798_3802, UMN798_4465, MetaCyc_GH9O_4345_MONOMER, MetaCyc_GH9O_5094_MONOMER, UMN798_0797, UMN798_0798, UMN798_1286, MetaCyc_GH9O_2273_MONOMER, UMN798_0825, UMN798_0826, UMN798_1526, UMN798_1527, UMN798_4660, MetaCyc_GH9O_1847_MONOMER, MetaCyc_GH9O_2758_MONOMER, UMN798_0177, UMN798_1801, MetaCyc_GH9O_196_MONOMER, MetaCyc_GH9O_1536_MONOMER, UMN798_0790, UMN798_0067, UMN798_0068, UMN798_0069, UMN798_0671, UMN798_0672, UMN798_0673, UMN798_3390, MetaCyc_GH9O_2799_MONOMER, UMN798_3652, UMN798_0916, UMN798_1010, UMN798_3525, UMN798_4460, UMN798_1731, UMN798_0062, UMN798_0063, UMN798_0831, UMN798_0833, UMN798_3643, UMN798_3646, UMN798_0791, UMN798_0792, UMN798_0793, UMN798_0794, UMN798_4702, UMN798_4703, UMN798_4704, UMN798_4705

Subsystem: Citrate cycle (TCA cycle)